2-oxoglutarate decarboxylation to succinyl-CoA in an organism or community that the file does not name
Subsystem of 378_genome (pavan-kumar-s/community_modelling), a genome-scale metabolic model of an organism or community that the file does not name. It holds 9 reactions and 6 genes.

1. pyruvate:NAD+ 2-oxidoreductase (CoA-acetylating), EC 1.8.1.4, 1.6.4.3
   Pyruvate + NAD + CoA → CO2 + NADH + Acetyl-CoA  (cytosol)
   Genes: NODE_1_475430_474087 or NODE_1_379679_381013 or NODE_1_473199_471877 or NODE_2_798226_799566
   KEGG R00209; MetaNetX MNXR102425

2. glycine synthase, EC 1.4.4.2
   NAD + Glycine + Tetrahydrofolate → CO2 + NADH + NH3 + 5-10-Methylenetetrahydrofolate  (cytosol)
   Genes: NODE_1_1589073_1591916 or NODE_1_475430_474087 or NODE_1_379679_381013 or NODE_2_798226_799566 or NODE_4_173908_174990
   KEGG R01221; MetaNetX MNXR100330

3. Dihydrolipoamide:NAD+ oxidoreductase, EC 1.8.1.4, 1.6.4.3
   NAD + Dihydrolipoamide ⇌ H+ + NADH + Lipoamide  (cytosol)
   Genes: NODE_1_475430_474087 or NODE_1_379679_381013 or NODE_2_798226_799566
   KEGG R01698; MetaNetX MNXR100066

4. 2-oxoadipate dehydrogenase complex, EC 1.8.1.4, 1.6.4.3
   H+ + NAD + CoA + 2-Oxoadipate → CO2 + NADH + Glutaryl-CoA  (cytosol)
   Genes: NODE_1_475430_474087 or NODE_1_473199_471877 or NODE_1_379679_381013 or NODE_2_798226_799566
   KEGG R01933; MetaNetX MNXR94818

5. Glutaryl-CoA:dihydrolipoamide S-succinyltransferase, EC 2.3.1.61
   Dihydrolipoamide + Glutaryl-CoA ⇌ H+ + CoA + S-Glutaryldihydrolipoamide  (cytosol)
   Genes: NODE_1_473199_471877

6. dihydrolipoylprotein:NAD+ oxidoreductase, EC 1.8.1.4, 1.6.4.3
   NAD + Dihydrolipolprotein ⇌ H+ + NADH + Lipoylprotein  (cytosol)
   Genes: NODE_1_475430_474087 or NODE_1_379679_381013 or NODE_2_798226_799566
   KEGG R03815; MetaNetX MNXR100069

7. 2-Oxoglutarate dehydrogenase complex, EC 1.8.1.4, 1.6.4.3
   NAD + 2-Oxoglutarate + CoA → CO2 + NADH + Succinyl-CoA  (cytosol)
   Genes: NODE_1_475430_474087 or NODE_1_473199_471877 or NODE_1_379679_381013 or NODE_2_798226_799566
   KEGG R08549; MetaNetX MNXR95655

8. succinyl-CoA:enzyme N6-(dihydrolipoyl)lysine S-succinyltransferase, EC 2.3.1.61
   Succinyl-CoA + Dihydrolipoamide ⇌ CoA + S-Succinyldihydrolipoamide  (cytosol)
   Genes: NODE_1_473199_471877

9. enzyme N6-(dihydrolipoyl)lysine:NAD+ oxidoreductase, EC 1.8.1.4, 1.6.4.3
   NAD + Dihydrolipoamide-E ⇌ H+ + NADH + Enzyme N6-(lipoyl)lysine  (cytosol)
   Genes: NODE_1_475430_474087 or NODE_1_379679_381013 or NODE_2_798226_799566

Genes: NODE_1_475430_474087, NODE_1_379679_381013, NODE_1_473199_471877, NODE_2_798226_799566, NODE_1_1589073_1591916, NODE_4_173908_174990